Metabolic pathways - Leucobacter rhizosphaerae (part 6 of 6)
KEGG pathway lrp01100
Organism: Leucobacter rhizosphaerae (Prokaryotes > Bacteria > Actinomycetota > Leucobacter)
Projected from a reference pathway through KEGG orthologs, so not all of it need apply to this organism.

## Further reactions
- D-Tagatose 6-phosphate <=> D-Tagatose 1,6-bisphosphate. D-Tagatose 6-phosphate + ATP <=> D-Tagatose 1,6-bisphosphate + ADP (R03236, EC 2.7.1.11). Catalysed by ATP-dependent phosphofructokinase / diphosphate-dependent phosphofructokinase: MUN76_06650.
- myo-Inositol 4-phosphate <=> myo-Inositol. myo-Inositol 4-phosphate + H2O <=> myo-Inositol + Orthophosphate (R01186, EC 3.1.3.25). Catalysed by myo-inositol-1(or 4)-monophosphatase: MUN76_00135.
- Agmatine <=> N-Carbamoylputrescine. Agmatine + H2O <=> N-Carbamoylputrescine + Ammonia (R01416, EC 3.5.3.12). Catalysed by agmatine deiminase: MUN76_04915.
- 4-Aminobutyraldehyde <=> 4-Aminobutanoate. 4-Aminobutyraldehyde + NADP+ + H2O <=> 4-Aminobutanoate + NADPH + H+ (R01986, EC 1.2.1.3). Catalysed by aldehyde dehydrogenase (NAD+): MUN76_06630, MUN76_08395.
- 4-Aminobutyraldehyde <=> 4-Aminobutanoate. 4-Aminobutyraldehyde + NAD+ + H2O <=> 4-Aminobutanoate + NADH + H+ (R02549, EC 1.2.1.3). Catalysed by aldehyde dehydrogenase (NAD+): MUN76_06630, MUN76_08395.
- N-Methylputrescine <=> 1-Methylpyrrolinium. N-Methylputrescine + Oxygen + H+ <=> 1-Methylpyrrolinium + Hydrogen peroxide + Ammonia (R04027, EC 1.4.3.21). Catalysed by primary-amine oxidase: MUN76_04735, MUN76_13595.
- Putrescine <=> N-Acetylputrescine. Acetyl-CoA + Putrescine <=> CoA + N-Acetylputrescine (R01154, EC 2.3.1.57). Catalysed by diamine N-acetyltransferase: MUN76_07200.
- Putrescine <=> 4-Aminobutyraldehyde. Putrescine + Pyruvate <=> 4-Aminobutyraldehyde + L-Alanine (R08714, EC 2.6.1.113). Catalysed by putrescine---pyruvate transaminase: MUN76_09655.
- 3,4-Dihydroxymandelaldehyde <=> 3,4-Dihydroxyphenylethyleneglycol. 3,4-Dihydroxyphenylethyleneglycol + NAD+ <=> 3,4-Dihydroxymandelaldehyde + NADH + H+ (R04880, EC 1.1.1.1). Catalysed by S-(hydroxymethyl)glutathione dehydrogenase / alcohol dehydrogenase: MUN76_06325, MUN76_08355, MUN76_08365, MUN76_11725, MUN76_11875, MUN76_14675; alcohol dehydrogenase, propanol-preferring: adhP, MUN76_13415.
- N-Methylhydantoin <=> N-Carbamoylsarcosine. ATP + N-Methylhydantoin + 2 H2O <=> ADP + Orthophosphate + N-Carbamoylsarcosine (R03187, EC 3.5.2.14). Catalysed by N-methylhydantoinase A: MUN76_11235, MUN76_14245; N-methylhydantoinase B: MUN76_11240, MUN76_14240.
- sn-Glycerol 3-phosphate <=> Glycerol. sn-Glycerol 3-phosphate + H2O <=> Glycerol + Orthophosphate (R00841, EC 3.1.3.21). Catalysed by glycerol-1-phosphatase: MUN76_06270.
- sn-Glycerol 3-phosphate <=> Glycerone phosphate. sn-Glycerol 3-phosphate + NAD+ <=> Glycerone phosphate + NADH + H+ (R00842, EC 1.1.1.94). Catalysed by glycerol-3-phosphate dehydrogenase (NAD(P)+): MUN76_01720.
- sn-Glycerol 3-phosphate <=> Glycerone phosphate. sn-Glycerol 3-phosphate + NADP+ <=> Glycerone phosphate + NADPH + H+ (R00844, EC 1.1.1.94). Catalysed by glycerol-3-phosphate dehydrogenase (NAD(P)+): MUN76_01720.
- sn-Glycerol 3-phosphate <=> Glycerol. ATP + Glycerol <=> ADP + sn-Glycerol 3-phosphate (R00847, EC 2.7.1.30). Catalysed by glycerol kinase: glpK (MUN76_01480).
- sn-Glycerol 3-phosphate <=> Glycerone phosphate. sn-Glycerol 3-phosphate + FAD <=> Glycerone phosphate + FADH2 (R00848, EC 1.1.5.3). Catalysed by glycerol-3-phosphate dehydrogenase: MUN76_01485.
- 1,2-Diacyl-sn-glycerol <=> Phosphatidate. ATP + 1,2-Diacyl-sn-glycerol <=> ADP + Phosphatidate (R02240, EC 2.7.1.107). Catalysed by diacylglycerol kinase (ATP): MUN76_07565, MUN76_13290.
- 3-(Methylthio)propanoate <=> 1,2-Dihydroxy-5-(methylthio)pent-1-en-3-one. 1,2-Dihydroxy-5-(methylthio)pent-1-en-3-one + Oxygen <=> 3-(Methylthio)propanoate + Formate + CO (R07363, EC 1.13.11.53). Catalysed by 1,2-dihydroxy-3-keto-5-methylthiopentene dioxygenase: MUN76_07980.
- 5-Dehydro-4-deoxy-D-glucuronate <=> (4S)-4,6-Dihydroxy-2,5-dioxohexanoate (R04383, EC 5.3.1.17). Catalysed by 4-deoxy-L-threo-5-hexosulose-uronate ketol-isomerase: kduI (MUN76_08955).
- CDP-diacylglycerol <=> Phosphatidylglycerophosphate. CDP-diacylglycerol + sn-Glycerol 3-phosphate <=> CMP + Phosphatidylglycerophosphate (R01801, EC 2.7.8.5). Catalysed by CDP-diacylglycerol---glycerol-3-phosphate 3-phosphatidyltransferase: pgsA (MUN76_00545).
- Cardiolipin <=> Phosphatidylglycerol. 2 Phosphatidylglycerol <=> Cardiolipin + Glycerol (R07390, EC 2.7.8.-). Catalysed by cardiolipin synthase A/B: cls (MUN76_13735).
- D-Glucose 6-phosphate <=> D-Glucose. ATP + D-Glucose <=> ADP + D-Glucose 6-phosphate (R00299, EC 2.7.1.2). Catalysed by glucokinase: MUN76_07195.
- D-Glucose 6-phosphate <=> D-Fructose 6-phosphate (R00771, EC 5.3.1.9). Catalysed by glucose-6-phosphate isomerase: MUN76_02980.
- D-Ornithine <=> D-Arginine. D-Arginine + H2O <=> D-Ornithine + Urea (R02458, EC 3.5.3.10). Catalysed by guanidinobutyrase / D-arginase: speB (MUN76_06315), speB (MUN76_14015).
- Glutathione <=> Cys-Gly. Glutathione + H2O <=> Cys-Gly + L-Glutamate (R00494, EC 3.4.19.13). Catalysed by gamma-glutamyltranspeptidase / glutathione hydrolase: MUN76_07630.
- Cys-Gly <=> Glycine + L-Cysteine. Cys-Gly + H2O <=> L-Cysteine + Glycine (R00899, EC 3.4.11.1, 3.4.11.2). Catalysed by leucyl aminopeptidase: MUN76_13445; aminopeptidase N: pepN (MUN76_01605).
- Glutathione <=> (5-L-Glutamyl)-L-amino acid. Glutathione + L-Amino acid <=> Cys-Gly + (5-L-Glutamyl)-L-amino acid (R01262, EC 2.3.2.2). Catalysed by gamma-glutamyltranspeptidase / glutathione hydrolase: MUN76_07630.
- R-S-Glutathione <=> R-S-Cysteinylglycine. R-S-Glutathione + H2O <=> R-S-Cysteinylglycine + L-Glutamate (R03916, EC 2.3.2.2). Catalysed by gamma-glutamyltranspeptidase / glutathione hydrolase: MUN76_07630.
- R-S-Cysteinylglycine <=> S-Substituted L-cysteine. R-S-Cysteinylglycine + H2O <=> S-Substituted L-cysteine + Glycine (R04951, EC 3.4.11.1, 3.4.11.2). Catalysed by leucyl aminopeptidase: MUN76_13445; aminopeptidase N: pepN.
- Glutathione disulfide <=> Glutathione. Hydrogen peroxide + 2 Glutathione <=> Glutathione disulfide + 2 H2O (R00274, EC 1.11.1.9). Catalysed by glutathione peroxidase: MUN76_02490.
- Nitroalkane <=> Nitrite. Ethylnitronate + Oxygen + Reduced FMN <=> Acetaldehyde + Nitrite + FMN + H2O (R00025, EC 1.13.12.16). Catalysed by nitronate monooxygenase: MUN76_14500.
- Peptide <=> L-Proline. Peptide + H2O <=> L-Proline + Peptide (R00135, EC 3.4.11.5). Catalysed by proline iminopeptidase: pip (MUN76_13360).
- (R)-Malate <=> Pyruvate. (R)-Malate + NAD+ <=> Pyruvate + CO2 + NADH + H+ (R00215, EC 1.1.1.83). Catalysed by tartrate dehydrogenase/decarboxylase / D-malate dehydrogenase: MUN76_09650, MUN76_10450.
- 4-Hydroxy-2-oxoglutarate <=> Glyoxylate. 4-Hydroxy-2-oxoglutarate <=> Pyruvate + Glyoxylate (R00470, EC 4.1.3.42). Catalysed by 2-dehydro-3-deoxyphosphogluconate aldolase / (4S)-4-hydroxy-2-oxoglutarate aldolase: MUN76_08910.
- L-Asparagine <=> L-Aspartate. L-Asparagine + H2O <=> L-Aspartate + Ammonia (R00485, EC 3.5.1.1). Catalysed by L-asparaginase: MUN76_05000.
- Formamide <=> Ammonia. Formamide + H2O <=> Formate + Ammonia (R00524, EC 3.5.1.49). Catalysed by formamidase: MUN76_00100.
- ITP <=> IMP. ITP + H2O <=> IMP + Diphosphate (R00720, EC 3.6.1.66). Catalysed by XTP/dITP diphosphohydrolase: MUN76_01650.
- ITP <=> IDP. ATP + IDP <=> ADP + ITP (R00722, EC 2.7.4.6). Catalysed by nucleoside-diphosphate kinase: ndk.
- Ethanol <=> Acetaldehyde. Ethanol + NAD+ <=> Acetaldehyde + NADH + H+ (R00754, EC 1.1.1.1). Catalysed by S-(hydroxymethyl)glutathione dehydrogenase / alcohol dehydrogenase: MUN76_06325, MUN76_08355, MUN76_08365, MUN76_11725, MUN76_11875, MUN76_14675; alcohol dehydrogenase, propanol-preferring: adhP, MUN76_13415.
- D-Sorbitol <=> D-Fructose. D-Sorbitol + NAD+ <=> D-Fructose + NADH + H+ (R00875, EC 1.1.1.14). Catalysed by L-iditol 2-dehydrogenase: MUN76_09110.
- Dolichyl phosphate D-mannose <=> GDP-mannose + Dolichyl phosphate. GDP-mannose + Dolichyl phosphate <=> GDP + Dolichyl phosphate D-mannose (R01009, EC 2.4.1.83). Catalysed by dolichol-phosphate mannosyltransferase: MUN76_13005.
- D-Ribose <=> D-Ribose 5-phosphate. ATP + D-Ribose <=> ADP + D-Ribose 5-phosphate (R01051, EC 2.7.1.15). Catalysed by ribokinase: MUN76_14790.
- O-Acetyl-L-homoserine <=> L-Homocysteine. O-Acetyl-L-homoserine + Hydrogen sulfide <=> L-Homocysteine + Acetate (R01287, EC 2.5.1.49). Catalysed by O-acetylhomoserine (thiol)-lyase: MUN76_04805, MUN76_07370.
- Deoxycytidine <=> dCMP. dCMP + H2O <=> Deoxycytidine + Orthophosphate (R01664, EC 3.1.3.5). Catalysed by 5'-nucleotidase: MUN76_07620.
- Pyridoxal <=> Pyridoxine. Pyridoxine + NADP+ <=> Pyridoxal + NADPH + H+ (R01708, EC 1.1.1.65). Catalysed by pyridoxine 4-dehydrogenase: MUN76_14985.
- O-Acetyl-L-homoserine <=> L-Homoserine. Acetyl-CoA + L-Homoserine <=> CoA + O-Acetyl-L-homoserine (R01776, EC 2.3.1.31). Catalysed by homoserine O-acetyltransferase/O-succinyltransferase: MUN76_04820.
- O-Acetyl-L-homoserine <=> L-Homocysteine. O-Acetyl-L-homoserine + Thiosulfate + Thioredoxin + H+ <=> L-Homocysteine + Sulfite + Thioredoxin disulfide + Acetate (R02026). Catalysed by O-acetylhomoserine (thiol)-lyase: MUN76_04805, MUN76_07370.
- Imidazole-4-acetaldehyde <=> Imidazole-4-acetate. Imidazole-4-acetaldehyde + NAD+ + H2O <=> Imidazole-4-acetate + NADH + H+ (R04065, EC 1.2.1.3). Catalysed by aldehyde dehydrogenase (NAD+): MUN76_06630, MUN76_08395.
- Nicotinamide-beta-riboside <=> Nicotinamide. Nicotinamide-beta-riboside + Orthophosphate <=> Nicotinamide + alpha-D-Ribose 1-phosphate (R02294, EC 2.4.2.1). Catalysed by purine-nucleoside phosphorylase: MUN76_12520.
- Nicotinamide-beta-riboside <=> Nicotinamide D-ribonucleotide. Nicotinamide D-ribonucleotide + H2O <=> Nicotinamide-beta-riboside + Orthophosphate (R02323, EC 3.1.3.5). Catalysed by 5'-nucleotidase: MUN76_07620.
- Nicotinamide D-ribonucleotide <=> NAD+. NAD+ + H2O <=> AMP + Nicotinamide D-ribonucleotide (R00103, EC 3.6.1.22). Catalysed by NAD+ diphosphatase: nudC.
- Nicotinamide D-ribonucleotide <=> NAD+. ATP + Nicotinamide D-ribonucleotide <=> Diphosphate + NAD+ (R00137, EC 2.7.7.18). Catalysed by nicotinate-nucleotide adenylyltransferase: nadD.
- Nicotinamide D-ribonucleotide <=> Nicotinate D-ribonucleotide. Nicotinamide D-ribonucleotide + H2O <=> Nicotinate D-ribonucleotide + Ammonia (R02322, EC 3.5.1.42). Catalysed by nicotinamide-nucleotide amidase: MUN76_00550, MUN76_10205.
- L-Rhamnose <=> L-Rhamnulose (R02437, EC 5.3.1.14). Catalysed by L-rhamnose isomerase / sugar isomerase: rhaI (MUN76_00260).
- L-Rhamnulose <=> L-Rhamnulose 1-phosphate. ATP + L-Rhamnulose <=> ADP + L-Rhamnulose 1-phosphate (R03014, EC 2.7.1.5). Catalysed by rhamnulokinase: MUN76_00350, MUN76_00375.
- 2-Dehydro-3-deoxy-L-rhamnonate <=> 2,4-Diketo-3-deoxy-L-fuconate. 2-Dehydro-3-deoxy-L-rhamnonate + NAD+ <=> 2,4-Diketo-3-deoxy-L-fuconate + NADH + H+ (R11339, EC 1.1.1.401). Catalysed by 2-dehydro-3-deoxy-L-rhamnonate dehydrogenase (NAD+): MUN76_05855.
- 2,4-Diketo-3-deoxy-L-fuconate <=> (S)-Lactate. 2,4-Diketo-3-deoxy-L-fuconate + H2O <=> (S)-Lactate + Pyruvate (R10691, EC 3.7.1.26). Catalysed by 2,4-didehydro-3-deoxy-L-rhamnonate hydrolase: MUN76_00020.
- Deoxycytidine <=> Deoxyuridine. Deoxycytidine + H2O <=> Deoxyuridine + Ammonia (R02485, EC 3.5.4.5). Catalysed by cytidine deaminase: MUN76_11685.
- Deoxyuridine <=> dUMP. dUMP + H2O <=> Deoxyuridine + Orthophosphate (R02102, EC 3.1.3.5). Catalysed by 5'-nucleotidase: MUN76_07620.
- Deoxyuridine <=> Uracil. Deoxyuridine + Orthophosphate <=> Uracil + 2-Deoxy-D-ribose 1-phosphate (R02484, EC 2.4.2.3, 2.4.2.4, 2.4.2.1). Catalysed by uridine phosphorylase: MUN76_06515; thymidine phosphorylase: MUN76_12285; purine-nucleoside phosphorylase: MUN76_12520.
- beta-D-Fructose 6-phosphate <=> alpha-D-Glucose 6-phosphate. alpha-D-Glucose 6-phosphate <=> beta-D-Fructose 6-phosphate (R02740, EC 5.3.1.9). Catalysed by glucose-6-phosphate isomerase: MUN76_02980.
- 2-Deoxy-D-ribose 5-phosphate <=> D-Glyceraldehyde 3-phosphate. 2-Deoxy-D-ribose 5-phosphate <=> D-Glyceraldehyde 3-phosphate + Acetaldehyde (R01066, EC 4.1.2.4). Catalysed by deoxyribose-phosphate aldolase: deoC (MUN76_04315).
- 2-Deoxy-D-ribose 5-phosphate <=> Deoxyribose. 2-Deoxy-D-ribose 5-phosphate + ADP <=> Deoxyribose + ATP (R02750, EC 2.7.1.15). Catalysed by ribokinase: MUN76_14790.
- 3-Oxoacyl-[acyl-carrier protein] <=> (3R)-3-Hydroxyacyl-[acyl-carrier protein]. (3R)-3-Hydroxyacyl-[acyl-carrier protein] + NADP+ <=> 3-Oxoacyl-[acyl-carrier protein] + NADPH + H+ (R02767, EC 1.1.1.100). Catalysed by 3-oxoacyl-[acyl-carrier protein] reductase: MUN76_01550, fabG, MUN76_05850, MUN76_06525, MUN76_12355, MUN76_14325.
- UDP-N-acetylmuramoyl-L-alanine <=> UDP-N-acetylmuramoyl-L-alanyl-D-glutamate. ATP + UDP-N-acetylmuramoyl-L-alanine + D-Glutamate <=> ADP + Orthophosphate + UDP-N-acetylmuramoyl-L-alanyl-D-glutamate (R02783, EC 6.3.2.9). Catalysed by UDP-N-acetylmuramoylalanine--D-glutamate ligase: murD (MUN76_03790).
- UDP-N-acetylmuramoyl-L-alanyl-gamma-D-glutamyl-L-lysine <=> UDPMurNAc(oyl-L-Ala-D-gamma-Glu-L-Lys-D-Ala-D-Ala). ATP + UDP-N-acetylmuramoyl-L-alanyl-gamma-D-glutamyl-L-lysine + D-Alanyl-D-alanine <=> ADP + Orthophosphate + UDPMurNAc(oyl-L-Ala-D-gamma-Glu-L-Lys-D-Ala-D-Ala) (R04573, EC 6.3.2.10). Catalysed by UDP-N-acetylmuramoyl-tripeptide--D-alanyl-D-alanine ligase: MUN76_03800.
- UDPMurNAc(oyl-L-Ala-D-gamma-Glu-L-Lys-D-Ala-D-Ala) <=> MurAc(oyl-L-Ala-D-gamma-Glu-L-Lys-D-Ala-D-Ala)-diphospho-undecaprenol. UDPMurNAc(oyl-L-Ala-D-gamma-Glu-L-Lys-D-Ala-D-Ala) + di-trans,poly-cis-Undecaprenyl phosphate <=> UMP + MurAc(oyl-L-Ala-D-gamma-Glu-L-Lys-D-Ala-D-Ala)-diphospho-undecaprenol (R05629, EC 2.7.8.13). Catalysed by phospho-N-acetylmuramoyl-pentapeptide-transferase: mraY.
- MurAc(oyl-L-Ala-D-gamma-Glu-L-Lys-D-Ala-D-Ala)-diphospho-undecaprenol <=> Undecaprenyl-diphospho-N-acetylmuramoyl-(N-acetylglucosamine)-L-alanyl-gamma-D-glutamyl-L-lysyl-D-alanyl-D-alanine. MurAc(oyl-L-Ala-D-gamma-Glu-L-Lys-D-Ala-D-Ala)-diphospho-undecaprenol + UDP-N-acetyl-alpha-D-glucosamine <=> Undecaprenyl-diphospho-N-acetylmuramoyl-(N-acetylglucosamine)-L-alanyl-gamma-D-glutamyl-L-lysyl-D-alanyl-D-alanine + UDP (R05662, EC 2.4.1.227). Catalysed by UDP-N-acetylglucosamine--N-acetylmuramyl-(pentapeptide) pyrophosphoryl-undecaprenol N-acetylglucosamine transferase: MUN76_03780.
- Undecaprenyl-diphospho-N-acetylmuramoyl-(N-acetylglucosamine)-L-alanyl-gamma-D-glutamyl-L-lysyl-D-alanyl-D-alanine <=> Undecaprenyl-diphospho-N-acetylmuramoyl-(N-acetylglucosamine)-L-alanyl-D-isoglutaminyl-L-lysyl-D-alanyl-D-alanine. ATP + Undecaprenyl-diphospho-N-acetylmuramoyl-(N-acetylglucosamine)-L-alanyl-gamma-D-glutamyl-L-lysyl-D-alanyl-D-alanine + Ammonia <=> ADP + Orthophosphate + Undecaprenyl-diphospho-N-acetylmuramoyl-(N-acetylglucosamine)-L-alanyl-D-isoglutaminyl-L-lysyl-D-alanyl-D-alanine (R05030, EC 6.3.5.13). Catalysed by lipid II isoglutaminyl synthase (glutamine-hydrolysing): MUN76_01920; lipid II isoglutaminyl synthase (glutamine-hydrolysing): MUN76_01915.
- XTP <=> Xanthosine 5'-phosphate. XTP + H2O <=> Xanthosine 5'-phosphate + Diphosphate (R02720, EC 3.6.1.66). Catalysed by XTP/dITP diphosphohydrolase: MUN76_01650.
- Pantetheine <=> Pantetheine 4'-phosphate. ATP + Pantetheine <=> ADP + Pantetheine 4'-phosphate (R02971, EC 2.7.1.33). Catalysed by type I pantothenate kinase: coaA.
- UDP-N-acetylmuramoyl-L-alanine <=> UDP-N-acetylmuramate. ATP + UDP-N-acetylmuramate + L-Alanine <=> ADP + Orthophosphate + UDP-N-acetylmuramoyl-L-alanine (R03193, EC 6.3.2.8). Catalysed by UDP-N-acetylmuramate--alanine ligase: murC (MUN76_03775).
- 4-Trimethylammoniobutanal <=> 4-Trimethylammoniobutanoate. 4-Trimethylammoniobutanal + NAD+ + H2O <=> 4-Trimethylammoniobutanoate + NADH + H+ (R03283, EC 1.2.1.3). Catalysed by aldehyde dehydrogenase (NAD+): MUN76_06630, MUN76_08395.
- 3-Hydroxyphenylacetate <=> 3,4-Dihydroxyphenylacetate. 3-Hydroxyphenylacetate + Oxygen + NADH + H+ <=> 3,4-Dihydroxyphenylacetate + NAD+ + H2O (R03299, EC 1.14.14.9). Catalysed by 4-hydroxyphenylacetate 3-monooxygenase: hpaB; flavin reductase (NADH): MUN76_10370.
- 2-Carboxy-2,5-dihydro-5-oxofuran-2-acetate <=> 3-Carboxy-cis,cis-muconate (R03307, EC 5.5.1.2). Catalysed by 3-carboxy-cis,cis-muconate cycloisomerase: MUN76_08440.
- 3-Carboxy-cis,cis-muconate <=> 3,4-Dihydroxybenzoate. 3,4-Dihydroxybenzoate + Oxygen <=> 3-Carboxy-cis,cis-muconate (R01631, EC 1.13.11.3). Catalysed by protocatechuate 3,4-dioxygenase, alpha subunit: pcaG (MUN76_08445); protocatechuate 3,4-dioxygenase, beta subunit: pcaH (MUN76_08450).
- 2-Carboxy-2,5-dihydro-5-oxofuran-2-acetate <=> 2-Oxo-2,3-dihydrofuran-5-acetate. 2-Carboxy-2,5-dihydro-5-oxofuran-2-acetate <=> 2-Oxo-2,3-dihydrofuran-5-acetate + CO2 (R03470, EC 4.1.1.44). Catalysed by 4-carboxymuconolactone decarboxylase: pcaC (MUN76_08430), MUN76_11040, MUN76_14875.
- Carbamate <=> Carbamoyl phosphate. ATP + Carbamate <=> ADP + Carbamoyl phosphate (R01395, EC 6.3.5.5). Catalysed by carbamoyl-phosphate synthase large subunit: carB; carbamoyl-phosphate synthase small subunit: carA.
- D-Allose 6-phosphate <=> D-Allulose 6-phosphate (R09030, EC 5.3.1.6). Catalysed by ribose 5-phosphate isomerase B: MUN76_01615.
- L-Selenocysteine <=> L-Alanine + Hydrogen selenide. L-Selenocysteine + Reduced acceptor <=> Hydrogen selenide + L-Alanine + Acceptor (R03599, EC 4.4.1.16). Catalysed by cysteine desulfurase / selenocysteine lyase: MUN76_14350.
- Aminoacetone <=> Methylglyoxal. Aminoacetone + H2O + Oxygen <=> Methylglyoxal + Ammonia + Hydrogen peroxide (R02529, EC 1.4.3.21). Catalysed by primary-amine oxidase: MUN76_04735, MUN76_13595.
- Glutaminyl-tRNA <=> L-Glutamyl-tRNA(Gln). Glutaminyl-tRNA + L-Glutamate + Orthophosphate + ADP <=> L-Glutamyl-tRNA(Gln) + L-Glutamine + ATP + H2O (R03905, EC 6.3.5.7). Catalysed by aspartyl-tRNA(Asn)/glutamyl-tRNA(Gln) amidotransferase subunit A: gatA (MUN76_01460); aspartyl-tRNA(Asn)/glutamyl-tRNA(Gln) amidotransferase subunit B: gatB (MUN76_01465); aspartyl-tRNA(Asn)/glutamyl-tRNA(Gln) amidotransferase subunit C: gatC (MUN76_01455).
- 3-Hydroxyisovaleryl-CoA <=> 3-Methylcrotonyl-CoA. 3-Hydroxyisovaleryl-CoA <=> 3-Methylcrotonyl-CoA + H2O (R04137, EC 4.2.1.17). Catalysed by enoyl-CoA hydratase: MUN76_00760.
- (2S,3S)-3-Hydroxy-2-methylbutanoyl-CoA <=> 2-Methylbut-2-enoyl-CoA. (2S,3S)-3-Hydroxy-2-methylbutanoyl-CoA <=> 2-Methylbut-2-enoyl-CoA + H2O (R04204, EC 4.2.1.17). Catalysed by enoyl-CoA hydratase: MUN76_00760.
- 2-Methylbut-2-enoyl-CoA <=> (S)-2-Methylbutanoyl-CoA. (S)-2-Methylbutanoyl-CoA + Acceptor <=> 2-Methylbut-2-enoyl-CoA + Reduced acceptor (R03172, EC 1.3.8.7). Catalysed by acyl-CoA dehydrogenase: MUN76_09160.
- O-1-Alk-1-enyl-2-acyl-sn-glycero-3-phosphoethanolamine <=> 1-Alkenyl-2-acylglycerol. O-1-Alk-1-enyl-2-acyl-sn-glycero-3-phosphoethanolamine + H2O <=> 1-Alkenyl-2-acylglycerol + Ethanolamine phosphate (R07381, EC 3.1.4.3). Catalysed by phospholipase C: MUN76_14850.
- Phenylpropanoate <=> cis-3-(Carboxy-ethyl)-3,5-cyclo-hexadiene-1,2-diol. Phenylpropanoate + Oxygen + NADH + H+ <=> cis-3-(Carboxy-ethyl)-3,5-cyclo-hexadiene-1,2-diol + NAD+ (R06782, EC 1.14.12.19). Catalysed by 3-phenylpropionate/trans-cinnamate dioxygenase ferredoxin reductase component: MUN76_08975; 3-phenylpropionate/trans-cinnamate dioxygenase ferredoxin component: MUN76_03020.
- 5-Hydroxyindoleacetaldehyde <=> 5-Hydroxyindoleacetate. 5-Hydroxyindoleacetaldehyde + NAD+ + H2O <=> 5-Hydroxyindoleacetate + H+ + NADH (R04903, EC 1.2.1.3). Catalysed by aldehyde dehydrogenase (NAD+): MUN76_06630, MUN76_08395.
- L-Selenocystathionine <=> Selenohomocysteine. L-Selenocystathionine + H2O <=> Selenohomocysteine + Ammonia + Pyruvate (R04941, EC 4.4.1.13). Catalysed by cysteine-S-conjugate beta-lyase: MUN76_07365.
- Selenohomocysteine <=> L-Selenomethionine. Selenohomocysteine + 5-Methyltetrahydropteroyltri-L-glutamate <=> L-Selenomethionine + Tetrahydropteroyltri-L-glutamate (R09365, EC 2.1.1.14). Catalysed by 5-methyltetrahydropteroyltriglutamate--homocysteine methyltransferase: metE, MUN76_12135.
- L-Selenomethionine <=> Selenomethionyl-tRNA(Met). ATP + L-Selenomethionine + tRNA(Met) <=> AMP + Diphosphate + Selenomethionyl-tRNA(Met) (R04773, EC 6.1.1.10). Catalysed by methionyl-tRNA synthetase: metG (MUN76_14815).
- trans-3-Chloroacrylic acid <=> trans-3-Chloroallyl aldehyde. trans-3-Chloroallyl aldehyde + H2O <=> trans-3-Chloroacrylic acid + 2 H+ (R05237, EC 1.2.1.3). Catalysed by aldehyde dehydrogenase (NAD+): MUN76_06630, MUN76_08395.
- trans-3-Chloroallyl aldehyde <=> trans-3-Chloro-2-propene-1-ol. trans-3-Chloro-2-propene-1-ol + NAD+ <=> trans-3-Chloroallyl aldehyde + NADH + H+ (R05233, EC 1.1.1.1). Catalysed by S-(hydroxymethyl)glutathione dehydrogenase / alcohol dehydrogenase: MUN76_06325, MUN76_08355, MUN76_08365, MUN76_11725, MUN76_11875, MUN76_14675; alcohol dehydrogenase, propanol-preferring: adhP, MUN76_13415.
- cis-3-Chloroacrylic acid <=> cis-3-Chloroallyl aldehyde. cis-3-Chloroallyl aldehyde + H2O <=> cis-3-Chloroacrylic acid + 2 H+ (R05238, EC 1.2.1.3). Catalysed by aldehyde dehydrogenase (NAD+): MUN76_06630, MUN76_08395.
- cis-3-Chloroallyl aldehyde <=> cis-3-Chloro-2-propene-1-ol. cis-3-Chloro-2-propene-1-ol + NAD+ <=> cis-3-Chloroallyl aldehyde + NADH + H+ (R05234, EC 1.1.1.1). Catalysed by S-(hydroxymethyl)glutathione dehydrogenase / alcohol dehydrogenase: MUN76_06325, MUN76_08355, MUN76_08365, MUN76_11725, MUN76_11875, MUN76_14675; alcohol dehydrogenase, propanol-preferring: adhP, MUN76_13415.
- Chloroacetic acid <=> Chloroacetaldehyde. Chloroacetaldehyde + NAD+ + H2O <=> Chloroacetic acid + NADH + H+ (R05286, EC 1.2.1.3). Catalysed by aldehyde dehydrogenase (NAD+): MUN76_06630, MUN76_08395.
- Chloroacetic acid <=> Glycolate. Chloroacetic acid + H2O <=> Glycolate + Hydrochloric acid (R05287, EC 3.8.1.2, 3.8.1.3). Catalysed by 2-haloacid dehalogenase: MUN76_09585, MUN76_09605; haloacetate dehalogenase: MUN76_10405.
- Adipate semialdehyde <=> Adipate. Adipate semialdehyde + NADP+ + H2O <=> Adipate + NADPH + H+ (R05099, EC 1.2.1.4). Catalysed by NADP-dependent aldehyde dehydrogenase: MUN76_04920, MUN76_10700.
- 4-Chlorophenol <=> 4-Chlorocatechol. 4-Chlorophenol + Oxygen + NADPH + H+ <=> 4-Chlorocatechol + NADP+ + H2O (R05441, EC 1.14.13.20). Catalysed by 2,4-dichlorophenol 6-monooxygenase: MUN76_11660.
- 4-Chlorocatechol <=> 5-Chloro-2-hydroxymuconic semialdehyde. 4-Chlorocatechol + Oxygen <=> 5-Chloro-2-hydroxymuconic semialdehyde (R05406, EC 1.13.11.2). Catalysed by catechol 2,3-dioxygenase: MUN76_05355, MUN76_10290.
- L-Allothreonine <=> Glycine. L-Allothreonine <=> Glycine + Acetaldehyde (R06171, EC 4.1.2.48). Catalysed by threonine aldolase: MUN76_08610.
- (R,R)-Tartaric acid <=> 2-Hydroxy-3-oxosuccinate. (R,R)-Tartaric acid + NAD+ <=> 2-Hydroxy-3-oxosuccinate + NADH + H+ (R06180, EC 1.1.1.93). Catalysed by tartrate dehydrogenase/decarboxylase / D-malate dehydrogenase: MUN76_09650, MUN76_10450.
- (R)-Lipoate <=> Lipoyl-AMP. ATP + (R)-Lipoate <=> Diphosphate + Lipoyl-AMP (R07770, EC 6.3.1.20). Catalysed by lipoate---protein ligase: MUN76_08775.
- FADH2 <=> FAD. FADH2 + NAD+ <=> FAD + NADH + H+ (R09748, EC 1.5.1.36). Catalysed by flavin reductase (NADH): MUN76_10370; flavin-dependent trigonelline monooxygenase, reductase component: MUN76_11020.
- Reduced riboflavin <=> Riboflavin. Reduced riboflavin + NAD+ <=> Riboflavin + NADH + H+ (R09750, EC 1.5.1.36). Catalysed by flavin reductase (NADH): MUN76_10370.
- 1D-chiro-Inositol <=> 1-Keto-D-chiro-inositol. 1D-chiro-Inositol + NAD+ <=> 1-Keto-D-chiro-inositol + NADH + H+ (R09951, EC 1.1.1.369). Catalysed by myo-inositol 2-dehydrogenase / D-chiro-inositol 1-dehydrogenase: MUN76_09365, iolG, MUN76_09500.
- (S)-2-Aminobutanoate <=> 2-Oxobutanoate. (S)-2-Aminobutanoate + 2-Oxoglutarate <=> 2-Oxobutanoate + L-Glutamate (R10991, EC 2.6.1.42). Catalysed by branched-chain amino acid aminotransferase: MUN76_04025.
- (R)-Lipoate <=> Enzyme N6-(lipoyl)lysine. ATP + (R)-Lipoate + [Lipoyl-carrier protein]-L-lysine <=> Protein N6-(lipoyl)lysine + AMP + Diphosphate (R11143, EC 6.3.1.20). Catalysed by lipoate---protein ligase: MUN76_08775.
- (R)-Lipoate <=> Lipoylprotein. ATP + (R)-Lipoate + Glycine cleavage system H <=> Lipoylprotein + AMP + Diphosphate (R12433, EC 6.3.1.20). Catalysed by lipoate---protein ligase: MUN76_08775.
- Dihydrolipoate <=> Dihydrolipoyl-AMP. ATP + Dihydrolipoate <=> Dihydrolipoyl-AMP + Diphosphate (R12434). Catalysed by lipoate---protein ligase: MUN76_08775.
- Acyl-[acyl-carrier protein] + Malonyl-[acyl-carrier protein] <=> 3-Oxoacyl-[acyl-carrier protein] + CO2 + Acyl-carrier protein (R02768, EC 2.3.1.179). Catalysed by 3-oxoacyl-[acyl-carrier-protein] synthase II: MUN76_02430.

## Other genes on the map
- atpB (MUN76_14750): F0F1 ATP synthase subunit A [K02108]
- MUN76_14760: F0F1 ATP synthase subunit B [K02109]
- atpE (MUN76_14755): ATP synthase F0 subunit C [K02110]
- atpA (MUN76_14770): F0F1 ATP synthase subunit alpha [K02111; EC 7.1.2.2, 7.2.2.1]
- atpD (MUN76_14780): F0F1 ATP synthase subunit beta [K02112; EC 7.1.2.2, 7.2.2.1]
- MUN76_14765: F0F1 ATP synthase subunit delta [K02113]
- MUN76_14785: F0F1 ATP synthase subunit epsilon [K02114]
- MUN76_14775: F0F1 ATP synthase subunit gamma [K02115]
- ctaD (MUN76_03175): cytochrome c oxidase subunit I [K02274; EC 7.1.1.9]
- coxB (MUN76_03180): cytochrome c oxidase subunit II [K02275; EC 7.1.1.9]
- MUN76_03140: heme-copper oxidase subunit III [K02276; EC 7.1.1.9]
- MUN76_03810: penicillin-binding protein 2 [K03587; EC 3.4.16.4]
- MUN76_08415: aromatic ring-hydroxylating dioxygenase subunit alpha [K03862; EC 1.14.13.82]
- MUN76_08410: PDR/VanB family oxidoreductase [K03863]
- MUN76_15110: FAD-dependent oxidoreductase [K03885; EC 1.6.5.9]
- MUN76_03145: cytochrome c [K03889; EC 7.1.1.8]
- MUN76_03150: Rieske (2Fe-2S) protein [K03890; EC 7.1.1.8]
- MUN76_03155: cytochrome bc complex cytochrome b subunit [K03891; EC 7.1.1.8]
- MUN76_10010: penicillin-binding protein [K05364]
- MUN76_01670: M15 family metallopeptidase [K07260; EC 3.4.17.14]
- MUN76_14400: M15 family metallopeptidase [K07260; EC 3.4.17.14]
- MUN76_07120: C45 family peptidase [K19200]
- MUN76_07165: C45 family peptidase [K19200]
- MUN76_14230: C45 family peptidase [K19200]
- MUN76_03170: cytochrome c oxidase subunit 4 [K27109; EC 7.1.1.9]
- MUN76_00380: alpha-hydroxy-acid oxidizing protein [K29125; EC 1.1.5.15]

## Modules complete in this genome
- Valine/isoleucine biosynthesis, pyruvate => valine / 2-oxobutanoate => isoleucine (M00019)
- Serine biosynthesis, glycerate-3P => serine (M00020)
- Cysteine biosynthesis, serine => cysteine (M00021)
- GABA (gamma-Aminobutyrate) shunt (M00027)
- C10-C20 isoprenoid biosynthesis, bacteria (M00364)
- C10-C20 isoprenoid biosynthesis, archaea (M00365)
- Histidine biosynthesis, PRPP => histidine (M00026)
- De novo purine biosynthesis, PRPP + glutamine => IMP (M00048)
- Adenine ribonucleotide biosynthesis, IMP => ADP,ATP (M00049)
- Guanine ribonucleotide biosynthesis, IMP => GDP,GTP (M00050)
- Pyrimidine ribonucleotide biosynthesis, UMP => UDP/UTP,CDP/CTP (M00052)
- Deoxyribonucleotide biosynthesis, ADP/GDP/CDP/UDP => dATP/dGTP/dCTP/dUTP (M00053)
- beta-Oxidation, acyl-CoA synthesis (M00086)
- Histidine degradation, histidine => N-formiminoglutamate => glutamate (M00045)
- Succinate dehydrogenase, prokaryotes (M00149)
- Citrate cycle, first carbon oxidation, oxaloacetate => 2-oxoglutarate (M00010)
- Citrate cycle, second carbon oxidation, 2-oxoglutarate => oxaloacetate (M00011)
- Glyoxylate cycle (M00012)
- Glycolysis, core module involving three-carbon compounds (M00002)
- Gluconeogenesis, oxaloacetate => fructose-6P (M00003)
- PRPP biosynthesis, ribose-5P => PRPP (M00005)
- Glycolysis (Embden-Meyerhof pathway), glucose => pyruvate (M00001)
- NAD biosynthesis, aspartate => quinolinate => NAD (M00115)
- Pentose phosphate pathway, non-oxidative phase, fructose-6P => ribose-5P (M00007)
- Citrate cycle (TCA cycle, Krebs cycle) (M00009)
- Proline biosynthesis, glutamate => proline (M00015)
- Lysine biosynthesis, succinyl-DAP pathway, aspartate => lysine (M00016)
- Threonine biosynthesis, aspartate => homoserine => threonine (M00018)
- Coenzyme A biosynthesis, pantothenate => CoA (M00120)
- C5 isoprenoid biosynthesis, non-mevalonate pathway (M00096)
- Cytochrome bc1 complex respiratory unit (M00151)
- Cytochrome c oxidase, prokaryotes (M00155)
- Glycine cleavage system (M00621)
- Isoleucine biosynthesis, threonine => 2-oxobutanoate => isoleucine (M00570)
- F-type ATPase, prokaryotes and chloroplasts (M00157)
- Phosphate acetyltransferase-acetate kinase pathway, acetyl-CoA => acetate (M00579)
- Leucine biosynthesis, 2-oxoisovalerate => 2-oxoisocaproate (M00432)
- Pyruvate oxidation, pyruvate => acetyl-CoA (M00307)
- Arginine biosynthesis, ornithine => arginine (M00844)
- Pyrimidine deoxyribonucleotide biosynthesis, UDP => dTTP (M00938)
- UDP-GlcNAc biosynthesis, prokaryotes, Fru-6P => UDP-GlcNAc (M00909)
- UDP-MurNAc biosynthesis, Fru-6P => UDP-MurNAc (M00995)
- Methylcitrate cycle (M00982)
- GDP-Man biosynthesis, Fru-6P => GDP-Man (M01000)

## Related pathways
- Glycolysis / Gluconeogenesis; Citrate cycle (TCA cycle); Pentose phosphate pathway; Pentose and glucuronate interconversions; Fructose and mannose metabolism; Galactose metabolism; Fatty acid biosynthesis; Fatty acid degradation; Mycolic acid biosynthesis; Ubiquinone and other terpenoid-quinone biosynthesis; Oxidative phosphorylation; Arginine biosynthesis; Purine metabolism; Pyrimidine metabolism; Alanine, aspartate and glutamate metabolism; Glycine, serine and threonine metabolism; Monobactam biosynthesis; Cysteine and methionine metabolism; Valine, leucine and isoleucine degradation; Valine, leucine and isoleucine biosynthesis; Lysine biosynthesis; Lysine degradation; Arginine and proline metabolism; Carbapenem biosynthesis; Histidine metabolism; Tyrosine metabolism; Phenylalanine metabolism; Chlorocyclohexane and chlorobenzene degradation; Benzoate degradation; Tryptophan metabolism; Phenylalanine, tyrosine and tryptophan biosynthesis; Novobiocin biosynthesis; Phenazine biosynthesis; beta-Alanine metabolism; Taurine and hypotaurine metabolism; Selenocompound metabolism; Cyanoamino acid metabolism; D-Amino acid metabolism; Glutathione metabolism; Starch and sucrose metabolism; Other types of O-glycan biosynthesis; Mannose type O-glycan biosynthesis; Amino sugar and nucleotide sugar metabolism; Streptomycin biosynthesis; Polyketide sugar unit biosynthesis; Acarbose and validamycin biosynthesis; O-Antigen nucleotide sugar biosynthesis; O-Antigen repeat unit biosynthesis; Exopolysaccharide biosynthesis; Peptidoglycan biosynthesis; Teichoic acid biosynthesis; Glycerolipid metabolism; Inositol phosphate metabolism; Glycerophospholipid metabolism; Arabinogalactan biosynthesis - Mycobacterium; alpha-Linolenic acid metabolism; Sphingolipid metabolism; Pyruvate metabolism; Xylene degradation; Toluene degradation; Chloroalkane and chloroalkene degradation; Naphthalene degradation; Aminobenzoate degradation; Glyoxylate and dicarboxylate metabolism; Propanoate metabolism; Styrene degradation; Butanoate metabolism; C5-Branched dibasic acid metabolism; One carbon pool by folate; Methane metabolism; Carbon fixation by Calvin cycle; Other carbon fixation pathways; Thiamine metabolism; Riboflavin metabolism; Vitamin B6 metabolism; Nicotinate and nicotinamide metabolism; Pantothenate and CoA biosynthesis; Biotin metabolism; Lipoic acid metabolism; Folate biosynthesis; Porphyrin metabolism; Terpenoid backbone biosynthesis; Pinene, camphor and geraniol degradation; Nitrogen metabolism; Sulfur metabolism; Caprolactam degradation; Biosynthesis of unsaturated fatty acids
